One subsystem of E. coli iJR904 (bioasp/meneco-pp), a genome-scale metabolic model of an organism or community that the file does not name: 47 reactions.
The model file names no subsystems; reactions are grouped by the subsystem or pathway that their identifiers have in BiGG, VMH, KEGG or MetaCyc, so a group may be only a fragment of its pathway.

1. ABUTt2
   4-Aminobutanoate [extraorganism] + H+ [extraorganism] => H+ [cytosol] + 4-Aminobutanoate [cytosol]

2. Acetaldehyde reversible transport
   Acetaldehyde [extraorganism] <=> Acetaldehyde [cytosol]

3. N-acetyl-D-mannosamine transport via PTS
   N-Acetyl-D-mannosamine [extraorganism] + Phosphoenolpyruvate [cytosol] => Pyruvate [cytosol] + N-Acetyl-D-mannosamine 6-phosphate [cytosol]

4. N-acetylneuraminate proton symport
   N-Acetylneuraminate [extraorganism] + H+ [extraorganism] => H+ [cytosol] + N-Acetylneuraminate [cytosol]

5. Acetate reversible transport via proton symport
   Acetate [extraorganism] + H+ [extraorganism] <=> Acetate [cytosol] + H+ [cytosol]

6. 2 oxoglutarate reversible transport via symport
   2-Oxoglutarate [extraorganism] + H+ [extraorganism] <=> H+ [cytosol] + 2-Oxoglutarate [cytosol]

7. ASPt2
   asp-L [extraorganism] + H+ [extraorganism] => H+ [cytosol] + asp-L [cytosol]

8. L-asparate transport via proton symport (3 H)
   asp-L [extraorganism] + 3 H+ [extraorganism] => 3 H+ [cytosol] + asp-L [cytosol]

9. Butyrate transport via proton symport, reversible
   Butyrate (n-C4:0) [extraorganism] + H+ [extraorganism] <=> Butyrate (n-C4:0) [cytosol] + H+ [cytosol]

10. Lysine/Cadaverine antiporter
   1,5-Diaminopentane [cytosol] + H+ [extraorganism] + lys-L [extraorganism] => H+ [cytosol] + 1,5-Diaminopentane [extraorganism] + lys-L [cytosol]

11. CHLt2r
   Choline C5H14NO [extraorganism] + H+ [extraorganism] <=> Choline C5H14NO [cytosol] + H+ [cytosol]

12. CO2 transporter via diffusion
   CO2 [extraorganism] <=> CO2 [cytosol]

13. CYTDt2r
   Cytidine [extraorganism] + H+ [extraorganism] <=> H+ [cytosol] + Cytidine [cytosol]

14. Deoxyadenosine transport in via proton symport
   dad-2 [extraorganism] + H+ [extraorganism] => H+ [cytosol] + dad-2 [cytosol]

15. M-diaminopimelic acid ABC transport
   Meso-2,6-Diaminoheptanedioate [extraorganism] + ATP C10H12N5O13P3 [cytosol] + H2O [cytosol] => ADP C10H12N5O10P2 [cytosol] + H+ [cytosol] + Phosphate [cytosol] + Meso-2,6-Diaminoheptanedioate [cytosol]

16. Deoxyguanosine transport in via proton symport
   Deoxyguanosine [extraorganism] + H+ [extraorganism] => H+ [cytosol] + Deoxyguanosine [cytosol]

17. DSERt2r
   H+ [extraorganism] + ser-D [extraorganism] <=> H+ [cytosol] + ser-D [cytosol]

18. D lactate transport via proton symport
   H+ [extraorganism] + lac-D [extraorganism] <=> H+ [cytosol] + lac-D [cytosol]

19. Ethanol reversible transport via proton symport
   Ethanol [extraorganism] + H+ [extraorganism] <=> H+ [cytosol] + Ethanol [cytosol]

20. Fructose transport via PEP:Pyr PTS (f6p generating)
   D-Fructose [extraorganism] + Phosphoenolpyruvate [cytosol] => Pyruvate [cytosol] + D-Fructose 6-phosphate [cytosol]

21. Fumarate transport via proton symport (3 H)
   Fumarate [extraorganism] + 3 H+ [extraorganism] => 3 H+ [cytosol] + Fumarate [cytosol]

22. D-glucose transport in via proton symport
   glc-D [extraorganism] + H+ [extraorganism] => H+ [cytosol] + glc-D [cytosol]

23. Glycolate transport via proton symport, reversible
   Glycolate C2H3O3 [extraorganism] + H+ [extraorganism] <=> H+ [cytosol] + Glycolate C2H3O3 [cytosol]

24. Glycine reversible transport via proton symport
   Glycine [extraorganism] + H+ [extraorganism] <=> H+ [cytosol] + Glycine [cytosol]

25. Guanosine transport in via proton symport
   Guanosine [extraorganism] + H+ [extraorganism] => H+ [cytosol] + Guanosine [cytosol]

26. Guanine transport
   Guanine [extraorganism] <=> Guanine [cytosol]

27. GUAt2
   Guanine [extraorganism] + H+ [extraorganism] => H+ [cytosol] + Guanine [cytosol]

28. Hypoxanthine transport
   Hypoxanthine [extraorganism] <=> Hypoxanthine [cytosol]

29. L-idonate transport via proton symport, reversible, EC 3.6.3
   H+ [extraorganism] + idon-L [extraorganism] <=> idon-L [cytosol] + H+ [cytosol]

30. Potassium reversible transport  via proton symport
   H+ [extraorganism] + Potassium [extraorganism] <=> H+ [cytosol] + Potassium [cytosol]

31. Lactose transport via proton symport
   H+ [extraorganism] + Lactose C12H22O11 [extraorganism] <=> H+ [cytosol] + Lactose C12H22O11 [cytosol]

32. L lactate reversible transport via proton symport
   H+ [extraorganism] + lac-L [extraorganism] <=> H+ [cytosol] + lac-L [cytosol]

33. Maltotetraose transport via ABC system, EC 3.6.3
   ATP C10H12N5O13P3 [cytosol] + H2O [cytosol] + Maltotetraose [extraorganism] => ADP C10H12N5O10P2 [cytosol] + H+ [cytosol] + Maltotetraose [cytosol] + Phosphate [cytosol]

34. Melibiose transport in via symport
   H+ [extraorganism] + Melibiose C12H22O11 [extraorganism] => H+ [cytosol] + Melibiose C12H22O11 [cytosol]

35. NACUP
   Nicotinate [extraorganism] => Nicotinate [cytosol]

36. Sodium proton antiporter  HNA is 11
   H+ [extraorganism] + Sodium [cytosol] <=> H+ [cytosol] + Sodium [extraorganism]

37. Sodium proton antiporter (H:NA is 1.5)
   3 H+ [extraorganism] + 2 Sodium [cytosol] => 3 H+ [cytosol] + 2 Sodium [extraorganism]

38. O2 transport  diffusion
   O2 [extraorganism] <=> O2 [cytosol]

39. PTRCt2r
   H+ [extraorganism] + Putrescine [extraorganism] <=> Putrescine [cytosol] + H+ [cytosol]

40. L-threonine  via sodium symport
   Sodium [extraorganism] + thr-L [extraorganism] => thr-L [cytosol] + Sodium [cytosol]

41. URAt2r
   H+ [extraorganism] + Uracil [extraorganism] <=> H+ [cytosol] + Uracil [cytosol]

42. Uridine transport in via proton symport
   H+ [extraorganism] + Uridine [extraorganism] => H+ [cytosol] + Uridine [cytosol]

43. URIt2r
   H+ [extraorganism] + Uridine [extraorganism] <=> H+ [cytosol] + Uridine [cytosol]

44. Xanthine reversible transport
   Xanthine [extraorganism] <=> Xanthine [cytosol]

45. XTSNt2r
   H+ [extraorganism] + Xanthosine [extraorganism] <=> H+ [cytosol] + Xanthosine [cytosol]

46. Citrate transport via succinate antiport
   Citrate [extraorganism] + Succinate [cytosol] => Succinate [extraorganism] + Citrate [cytosol]

47. Succinate transport via proton symport (2 H)
   2 H+ [extraorganism] + Succinate [extraorganism] => Succinate [cytosol] + 2 H+ [cytosol]

Subsystem: Transport, extracellular